putrescine degradation III in Bacteroides caecimuris
Subsystem of I48 (AGStecher/OMM12-Resource), a genome-scale metabolic model of Bacteroides caecimuris. It holds 18 reactions and 1 gene.

1. Tryptamine:oxygen oxidoreductase(deaminating)(flavin-containing), EC 1.4.3.4, 1.4.3.9
   H2O + O2 + Tryptamine → NH3 + H2O2 + Indoleacetaldehyde  (cytosol)
   Genes: QQR16982_1

2. Tyramine:oxygen oxidoreductase(deaminating)(flavin-containing), EC 1.4.3.4, 1.4.3.9
   H2O + O2 + Tyramine → NH3 + H2O2 + 4-Hydroxyphenylacetaldehyde  (cytosol)
   Genes: QQR16982_1

3. Aminoacetone:oxygen oxidoreductase(deaminating)(flavin-containing), EC 1.4.3.4, 1.4.3.9
   H2O + O2 + Aminoacetone → NH3 + H2O2 + 2-Oxopropanal  (cytosol)
   Genes: QQR16982_1

4. 4-[(1R)-2-Amino-1-hydroxyethyl]-1,2-benzenediol:oxygen oxidoreductase(deaminating)(flavin-containing), EC 1.4.3.4, 1.4.3.9
   H2O + O2 + Arterenol → NH3 + H2O2 + 3,4-Dihydroxymandelaldehyde  (cytosol)
   Genes: QQR16982_1

5. Phenethylamine:oxygen oxidoreductase (deaminating), EC 1.4.3.4, 1.4.3.9
   H2O + O2 + Phenethylamine → NH3 + H2O2 + alpha-Tolualdehyde  (cytosol)
   Genes: QQR16982_1

6. 5-Hydroxytryptamine:oxygen oxidoreductase(deaminating)(flavin-containing), EC 1.4.3.4, 1.4.3.9
   H2O + O2 + Serotonin → NH3 + H2O2 + 5-Hydroxyindoleacetaldehyde  (cytosol)
   Genes: QQR16982_1

7. 4-[(1R)-1-Hydroxy-2-(methylamino)ethyl]-1,2-benzenediol:oxygen oxidoreductase(deaminating)(flavin-containing), EC 1.4.3.4, 1.4.3.9
   H2O + O2 + L-Adrenaline → H2O2 + 3,4-Dihydroxymandelaldehyde + Methanamine  (cytosol)
   Genes: QQR16982_1

8. N-Acetylputrescine:oxygen oxidoreductase(deaminating)(flavin-containing), EC 1.4.3.4, 1.4.3.9
   H2O + O2 + N-Acetylputrescine → NH3 + H2O2 + N4-Acetylaminobutanal  (cytosol)
   Genes: QQR16982_1

9. 4-(2-Aminoethyl)-1,2-benzenediol:oxygen oxidoreductase(deaminating)(flavin-containing), EC 1.4.3.4, 1.4.3.9
   H2O + O2 + Dopamine → NH3 + H2O2 + Protocatechuatealdehyde  (cytosol)
   Genes: QQR16982_1

10. N-Methylhistamine:oxygen oxidoreductase (deaminating) (copper-containing), EC 1.4.3.4, 1.4.3.9
   H2O + O2 + 3-Methylhistamine → NH3 + H2O2 + Methylimidazoleacetaldehyde  (cytosol)
   Genes: QQR16982_1

11. 3-Methoxytyramine:oxygen oxidoreductase (deaminating) (copper-containing), EC 1.4.3.4, 1.4.3.9
   H2O + O2 + 3-Methoxytyramine → NH3 + H2O2 + 3-Methoxy-4-hydroxyphenylacetaldehyde  (cytosol)
   Genes: QQR16982_1

12. L-Normetanephrine:oxygen oxidoreductase (deaminating) (copper-containing), EC 1.4.3.4, 1.4.3.9
   H2O + O2 + L-Normetanephrine → NH3 + H2O2 + 3-Methoxy-4-hydroxyphenylglycolaldehyde  (cytosol)
   Genes: QQR16982_1

13. L-Metanephrine:oxygen oxidoreductase (deaminating) (flavin-containing), EC 1.4.3.4, 1.4.3.9
   H2O + O2 + L-Metanephrine → H2O2 + Methanamine + 3-Methoxy-4-hydroxyphenylglycolaldehyde  (cytosol)
   Genes: QQR16982_1

14. 3-Hydroxykynurenamine:oxygen oxidoreductase(deaminating)(flavin-containing), EC 1.4.3.4, 1.4.3.9
   O2 + 3-Hydroxykynurenamine → NH3 + H2O2 + Quinoline-4,8-diol  (cytosol)
   Genes: QQR16982_1

15. 5-Hydroxykynurenamine:oxygen oxidoreductase(deaminating)(flavin-containing), EC 1.4.3.4, 1.4.3.9
   O2 + 5-Hydroxykynurenamine → NH3 + H2O2 + Quinoline-4,6-diol  (cytosol)
   Genes: QQR16982_1

16. didemethylcitalopram:oxygen oxidoreductase(deaminating)(flavin-containing), EC 1.4.3.4, 1.4.3.9
   H2O + O2 + Didemethylcitalopram → NH3 + H2O2 + Citalopram aldehyde  (cytosol)
   Genes: QQR16982_1

17. Citalopram:oxygen oxidoreductase(deaminating)(flavin-containing), EC 1.4.3.4, 1.4.3.9
   H2O + O2 + Citalopram → H2O2 + Citalopram aldehyde + (CH3)2NH  (cytosol)
   Genes: QQR16982_1

18. Demethylcitalopram:oxygen oxidoreductase(deaminating)(flavin-containing), EC 1.4.3.4, 1.4.3.9
   H2O + O2 + Demethylcitalopram → H2O2 + Methanamine + Citalopram aldehyde  (cytosol)
   Genes: QQR16982_1